Cardiolipin Biosynthesis CL(22:6(4Z,7Z,10Z,13Z,16Z,19Z)/14:0/22:5(4Z,7Z,10Z,13Z,16Z)/20:2(11Z,14Z)) (SMP0230098)

Organism: Homo sapiens
Category: Metabolite Pathway / Metabolic

Summary:
Cardiolipin (CL) is an important component of the inner mitochondrial membrane where it constitutes about 20% of the total lipid composition. It is essential for the optimal function of numerous enzymes that are involved in mitochondrial energy metabolism (Wikipedia). Cardiolipin biosynthesis occurs mainly in the mitochondria, but there also exists an alternative synthesis route for CDP-diacylglycerol that takes place in the endoplasmic reticulum. This second route may supplement this pathway. All membrane-localized enzymes are coloured dark green in the image. First, dihydroxyacetone phosphate (or glycerone phosphate) from glycolysis is used by the cytosolic enzyme glycerol-3-phosphate dehydrogenase [NAD(+)] to synthesize sn-glycerol 3-phosphate. Second, the mitochondrial outer membrane enzyme glycerol-3-phosphate acyltransferase esterifies an acyl-group to the sn-1 position of sn-glycerol 3-phosphate to form 1-acyl-sn-glycerol 3-phosphate (lysophosphatidic acid or LPA). Third, the enzyme 1-acyl-sn-glycerol-3-phosphate acyltransferase converts LPA into phosphatidic acid (PA or 1,2-diacyl-sn-glycerol 3-phosphate) by esterifying an acyl-group to the sn-2 position of the glycerol backbone. PA is then transferred to the inner mitochondrial membrane to continue cardiolipin synthesis. Fourth, magnesium-dependent phosphatidate cytidylyltransferase catalyzes the conversion of PA into CDP-diacylglycerol. Fifth, CDP-diacylglycerol--glycerol-3-phosphate 3-phosphatidyltransferase synthesizes phosphatidylglycerophosphate (PGP). Sixth, phosphatidylglycerophosphatase and protein-tyrosine phosphatase dephosphorylates PGP to form phosphatidylglycerol (PG). Last, cardiolipin synthase catalyzes the synthesis of cardiolipin by transferring a phosphatidyl group from a second CDP-diacylglycerol to PG. It requires a divalent metal cation cofactor.

Proteins:
Glycerol-3-phosphate dehydrogenase [NAD(+)], cytoplasmic (GPD1, P21695); 1-Acyl-sn-glycerol-3-phosphate acyltransferase epsilon (AGPAT5, Q9NUQ2); Phosphatidate cytidylyltransferase 2 (CDS2, O95674); CDP-diacylglycerol--glycerol-3-phosphate 3-phosphatidyltransferase, mitochondrial (PGS1, Q32NB8); Phosphatidylglycerophosphatase and protein-tyrosine phosphatase 1 (PTPMT1, Q8WUK0); Cardiolipin synthase (CRLS1, Q9UJA2); Glycerol-3-phosphate acyltransferase

Genes in the diagram:
GPAM

Metabolites:
Coenzyme A; Cytidine monophosphate; Cytidine triphosphate; Dihydroxyacetone phosphate; Docosahexaenoyl-CoA; Glycerol 3-phosphate; Hydrogen Ion; LysoPA(22:6(4Z,7Z,10Z,13Z,16Z,19Z)/0:0); NAD; NADH; PA(22:6(4Z,7Z,10Z,13Z,16Z,19Z)/14:0); PG(16:0/16:0); Phosphate; Pyrophosphate; Tetradecanoyl-CoA ; Water

Reactions among these elements:
1. Dihydroxyacetone phosphate + NADH => Glycerol 3-phosphate + NAD; catalyst: Glycerol-3-phosphate dehydrogenase [NAD(+)], cytoplasmic (GPD1)
2. Docosahexaenoyl-CoA + Glycerol 3-phosphate => Coenzyme A + LysoPA(22:6(4Z,7Z,10Z,13Z,16Z,19Z)/0:0); catalyst: Glycerol-3-phosphate acyltransferase (GPAM)

References:
PMID 16678169, PMID 21173190, PMID 22409430, PMID 16460752, PMID 24549054, PMID 7772607, PMID 14702039, PMID 17974005